One subsystem of EMBL GEMs Lactobacillus pontis DSM 8475, a genome-scale metabolic model of Lactobacillus pontis DSM 8475: 6 reactions and 3 genes.
The model file names no subsystems; reactions are grouped by the subsystem or pathway that their identifiers have in BiGG, VMH, KEGG or MetaCyc, so a group may be only a fragment of its pathway.

- ATP + R Mevalonate → ADP + H+ + R 5 Phosphomevalonate in the cytosol. Mevalonate kinase  atp (EC 2.7.1.36), encoded by mvk [WP_057807635_1].
- ATP + R 5 Phosphomevalonate → ADP + R 5 Diphosphomevalonate in the cytosol. Phosphomevalonate kinase (EC 2.7.4.2), encoded by LP475_RS04890 [WP_057807632_1].
- ATP + R 5 Diphosphomevalonate → ADP + CO2 + Isopentenyl diphosphate + Phosphate in the cytosol. Diphosphomevalonate decarboxylase (EC 4.1.1.33), encoded by mvaD [WP_057807633_1].
- CTP + R Mevalonate → CDP + H+ + R 5 Phosphomevalonate in the cytosol. Mevalonate kinase  ctp (EC 2.7.1.36), encoded by mvk [WP_057807635_1].
- GTP + R Mevalonate → GDP + H+ + R 5 Phosphomevalonate in the cytosol. Mevalonate kinase  gtp (EC 2.7.1.36), encoded by mvk [WP_057807635_1].
- UTP + R Mevalonate → H+ + UDP + R 5 Phosphomevalonate in the cytosol. Mevalonate kinase  utp (EC 2.7.1.36), encoded by mvk [WP_057807635_1].

Subsystem: Sterol Biosynthesis